Model Exported from COBRA Toolbox (h-escoffier/MetabolicMediaLibrary): Leukotriene metabolism
Organism: Homo sapiens
35 reactions and 64 genes.

1. Leukotriene-C4 Synthase (HMR_1081), EC 4.4.1.20
   Leukotriene A4 + Reduced Glutathione → Leukotriene C4  (cytoplasm)
   Genes: LTC4S
   Evidence: PMID 8052639, 7937884

2. Gamma-Glutamyltransferase (HMR_1084), EC 2.3.2.2
   H+ + Leukotriene C4 → Leukotriene D4 + 5-L-Gamma-Glutamyl Amino Acid  (extracellular)
   Genes: GGT5 or GGT1 or GGT7 or GGT6 or GGT3P
   Evidence: PMID 6122208

3. Membrane Dipeptidase (HMR_1085), EC 3.4.13.19
   H2O + Leukotriene D4 → Glycine + Leukotriene E4  (extracellular)
   Genes: DPEP1 or DPEP3 or DPEP2
   Evidence: PMID 3563417, 6293969

4. HMR_1087
   H+ + Leukotriene E4 → 11-Trans-Leukotriene E4  (cytoplasm)

5. HMR_1092, EC 1.14.13.30
   H2O + Leukotriene A4 → 5S,12S-Dihydroxy-6Z,8E,10E,14Z-Eicosatetraenoic Acid  (cytoplasm)

6. 15-Hydroxyprostaglandin Dehydrogenase (NAD+) (HMR_1097), EC 1.1.1.141
   H+ + NADH + 15-Oxo-Lipoxin A4 ⇌ NAD+ + Lipoxin A4  (cytoplasm)
   Genes: HPGD

7. 15-Hydroxyprostaglandin Dehydrogenase (NAD+) (HMR_1099), EC 1.1.1.141
   H+ + NADPH + 13,14-Dihydro-15-Oxo-Lipoxin A4 ⇌ NADP+ + 13,14-Dihydro-Lipoxin A4  (cytoplasm)
   Genes: HPGD

8. Carbonyl Reductase (NADPH) (HMR_1102), EC 1.1.1.184
   NADP+ + Leukotriene B4 → H+ + NADPH + 12-Oxo-Leukotriene B4  (mitochondrion)
   Genes: DHRS4 or CBR1 or CBR3
   Evidence: PMID 7929234, 1326548
   KEGG R03864

9. Carbonyl Reductase (NADPH) (HMR_1117), EC 1.1.1.184
   NADP+ + 12-Oxo-10,11-Dihydro-20-Cooh-Ltb4 ⇌ H+ + NADPH + 12-Oxo-20-Carboxy-Leukotriene B4  (endoplasmic_reticulum)
   Genes: DHRS4 or CBR1 or CBR3
   Evidence: PMID 8244977, 9862787

10. HMR_1115
   H2O + H+ + 12-Oxo-20-Carboxy-Leukotriene B4 ⇌ 12-Oxo-20-Trihydroxy-Leukotriene B4  (endoplasmic_reticulum)
   Evidence: PMID 9799565, 9862787, 11368003

11. Leukotriene-B4 20-Monooxygenase (HMR_1126), EC 1.14.13.30
   Oxygen + H+ + NADPH + Leukotriene B4 → H2O + NADP+ + W-Hydroxyl Leukotriene B4  (cytoplasm)
   Genes: CYP4F11 or CYP4F22 or CYP4F2 or CYP4F8 or CYP4F3
   KEGG R03866

12. Alcohol Dehydrogenase (HMR_1129), EC 1.1.1.1
   NAD+ + W-Hydroxyl Leukotriene B4 ⇌ H+ + NADH + 20-Oxo-Leukotriene B4  (cytoplasm)
   Genes: ADHFE1 or ADH6 or ADH1A or ADH7 or ADH1B or ADH5 or ADH4 or ADH1C
   Evidence: PMID 9862787, 11368003, 9799565

13. Leukotriene-B4 20-Monooxygenase (HMR_1127), EC 1.14.13.30
   Oxygen + H+ + NADPH + Leukotriene B4 → H2O + NADP+ + W-Hydroxyl Leukotriene B4  (mitochondrion)
   Genes: CYP4F11 or CYP4F22 or CYP4F2 or CYP4F8 or CYP4F3
   KEGG R03866

14. Carbonyl Reductase (NADPH) (HMR_1148), EC 1.1.1.184
   H+ + NADPH + 5-Oxo-6-Trans-Leukotriene B4 ⇌ NADP+ + 6-Trans-Leukotriene B4 (5S,12R-Dihydroxy-6E,8E,10E,14Z-Eicosatetraenoic Acid)  (peroxisome)
   Genes: DHRS4 or CBR1 or CBR3
   Evidence: PMID 9694844

15. HMR_1150
   H+ + NADPH + 5-Oxo-6-Trans-Leukotriene B4 ⇌ NADP+ + 6,7-Dihydro-5-Oxo-Leukotriene B4  (mitochondrion)
   Genes: CYP3A43 or CYP2D6 or CYP3A5 or CYP2C18 or CYP2E1 or CYP2J2 or CYP19A1 or CYP1B1 or CYP2C9 or CYP2C8 or CYP1A1 or CYP1A2 or CYP4B1 or CYP2U1 or CYP3A4 or CYP3A7 or CYP2S1 or CYP4F11 or CYP4Z1 or CYP4F12 or CYP4X1 or CYP4F8 or CYP2B6 or CYP2F1 or CYP2A13 or CYP2A7 or CYP2A6

16. Unspecific Monooxygenase (HMR_1154), EC 1.14.14.1
   H+ + NADPH + 6,7-Dihydro-5-Oxo-Leukotriene B4 ⇌ NADP+ + 6,7-Dihydro-Leukotriene B4  (mitochondrion)
   Genes: CYP3A43 or CYP2D6 or CYP3A5 or CYP2C18 or CYP2E1 or CYP2J2 or CYP19A1 or CYP1B1 or CYP2C9 or CYP2C8 or CYP1A1 or CYP1A2 or CYP4B1 or CYP2U1 or CYP3A4 or CYP3A7 or CYP2C19 or CYP2S1 or CYP4F11 or CYP4Z1 or CYP4F12 or CYP4X1 or CYP4F8 or CYP2B6 or CYP2F1 or CYP2A13 or CYP2A7 or CYP2A6
   Evidence: PMID 9694844

17. Long-Chain-Fatty-Acid Coenzyme A Ligase (HMR_1158), EC 6.2.1.3
   CoA + ATP + 6,7-Dihydro-5-Oxo-Leukotriene B4 ⇌ AMP + Diphosphate + 5-Oxo-12(R)-Hydroxy-Eicosa-8E,10E,14Z-Trienoyl Coenzyme A  (mitochondrion)
   Genes: ACSL4 or ACSBG1 or ACSL3 or ACSBG2 or SLC27A2 or ACSL1 or ACSL6 or ACSL5
   Evidence: PMID 9784915

18. Unspecific Monooxygenase (HMR_1156), EC 1.14.14.1
   H+ + NADPH + 6,7-Dihydro-5-Oxo-Leukotriene B4 ⇌ NADP+ + 6,7-Dihydro-Leukotriene B4  (peroxisome)
   Genes: CYP3A43 or CYP2D6 or CYP3A5 or CYP2C18 or CYP2E1 or CYP2J2 or CYP19A1 or CYP1B1 or CYP2C9 or CYP2C8 or CYP1A1 or CYP1A2 or CYP4B1 or CYP2U1 or CYP3A4 or CYP3A7 or CYP2C19 or CYP2S1 or CYP4F11 or CYP4Z1 or CYP4F12 or CYP4X1 or CYP4F8 or CYP2B6 or CYP2F1 or CYP2A13 or CYP2A7 or CYP2A6
   Evidence: PMID 9694844

19. Long-Chain-Fatty-Acid Coenzyme A Ligase (HMR_1160), EC 6.2.1.3
   CoA + ATP + 6,7-Dihydro-5-Oxo-Leukotriene B4 ⇌ AMP + Diphosphate + 5-Oxo-12(R)-Hydroxy-Eicosa-8E,10E,14Z-Trienoyl Coenzyme A  (peroxisome)
   Genes: ACSL4 or ACSBG1 or ACSL3 or ACSBG2 or SLC27A2 or ACSL1 or ACSL6 or ACSL5
   Evidence: PMID 9784915

20. HMR_1186, EC 1.14.14.1
   5-Oxo-6E-12-Epi-Leukotriene B4 ⇌ 5-Oxo-(6E,8Z,11Z,14Z)-Eicosatetraenoic Acid  (cytoplasm)
   Evidence: PMID 1326548, 7929234

21. Carbonyl Reductase (NADPH) (HMR_1190), EC 1.1.1.184
   H+ + NADPH + 5-Oxo-6E-12-Epi-Leukotriene B4 ⇌ NADP+ + 6E-12-Epi-Leukotriene B4 (5S,12S-Dihydroxy-6E,8E,10E,14Z-Eicosatetraenoic Acid)  (cytoplasm)
   Genes: DHRS4 or CBR1 or CBR3
   Evidence: PMID 9694844

22. HMR_1197
   NADP+ + 6,7-Dihydro-12-Epi-Leukotriene B4 ⇌ H+ + NADPH + 6,7-Dihydro-5-Oxo-12-Epi-Leukotriene B  (cytoplasm)

23. HMR_1198
   NADP+ + 6,7-Dihydro-12-Epi-Leukotriene B4 ⇌ H+ + NADPH + 6,7-Dihydro-5-Oxo-12-Epi-Leukotriene B  (mitochondrion)

24. HMR_1199
   NADP+ + 6,7-Dihydro-12-Epi-Leukotriene B4 ⇌ H+ + NADPH + 6,7-Dihydro-5-Oxo-12-Epi-Leukotriene B  (peroxisome)

25. Carbonyl Reductase (NADPH) (HMR_1232), EC 1.1.1.184
   H+ + NADPH + 10,11-Dihydro-12-Oxo-Ltb4 → NADP+ + 10,11-Dihydro-Leukotriene B4  (mitochondrion)
   Genes: DHRS4 or CBR1 or CBR3
   Evidence: PMID 9862787, 8244977

26. Long-Chain-Fatty-Acid Coenzyme A Ligase (HMR_1264), EC 6.2.1.3
   CoA + ATP + 10,11-Dihydro-Leukotriene B4 ⇌ AMP + Diphosphate + 10,11-Dihydro-Ltb4 Coenzyme A  (mitochondrion)
   Genes: ACSL4 or ACSBG1 or ACSL3 or ACSBG2 or SLC27A2 or ACSL1 or ACSL6 or ACSL5
   Evidence: PMID 9784915

27. HMR_1247, EC 6.2.1.3
   H2O + NAD+ + CoA + FAD + W-Carboxy Leukotriene B4 → H+ + NADH + Acetyl Coenzyme A + FADH2 + 18-Carboxy Dinor Leukotriene B4  (mitochondrion)

28. Carbonyl Reductase (NADPH) (HMR_1280), EC 1.1.1.184
   NADP+ + 10,11-Dihydro-12-Epi-Leukotriene B4 ⇌ H+ + NADPH + 10,11-Dihydro-12-Oxo-Ltb4  (cytoplasm)
   Genes: DHRS4 or CBR1 or CBR3

29. Choloyl Coenzyme A Hydrolase (HMR_1302), EC 3.1.2.27, 2.3.1.65
   H2O + Omega-Cooh-Tetranor-Leukotriene E3 Coenzyme A → CoA + Omega-Cooh-Tetranor-Leukotriene E3  (peroxisome)
   Genes: ACOT8 or BAAT

30. Acyl Coenzyme A Oxidase (HMR_1303), EC 1.3.3.6
   5 H+ + Oxygen + Omega-Cooh-Tetranor-Leukotriene E3 Coenzyme A → Hydrogen Peroxide + 13E-Tetranor-16-Oxo-16 Coenzyme A-Lte4  (peroxisome)
   Genes: ACOX3 or ACOX1

31. Carbonyl Reductase (NADPH) (HMR_1233), EC 1.1.1.184
   H+ + NADPH + 10,11-Dihydro-12-Oxo-Ltb4 → NADP+ + 10,11-Dihydro-Leukotriene B4  (peroxisome)
   Genes: DHRS4 or CBR1 or CBR3
   Evidence: PMID 9862787, 8244977

32. Long-Chain-Fatty-Acid Coenzyme A Ligase (HMR_1266), EC 6.2.1.3
   CoA + ATP + 10,11-Dihydro-Leukotriene B4 ⇌ AMP + Diphosphate + 10,11-Dihydro-Ltb4 Coenzyme A  (peroxisome)
   Genes: ACSL4 or ACSBG1 or ACSL3 or ACSBG2 or SLC27A2 or ACSL1 or ACSL6 or ACSL5
   Evidence: PMID 9784915

33. HMR_1151
   H+ + NADPH + 5-Oxo-6-Trans-Leukotriene B4 ⇌ NADP+ + 6,7-Dihydro-5-Oxo-Leukotriene B4  (endoplasmic_reticulum)
   Genes: CYP3A43 or CYP2D6 or CYP3A5 or CYP2C18 or CYP2E1 or CYP2J2 or CYP19A1 or CYP1B1 or CYP2C9 or CYP2C8 or CYP1A1 or CYP1A2 or CYP4B1 or CYP2U1 or CYP3A4 or CYP3A7 or CYP2S1 or CYP4F11 or CYP4Z1 or CYP4F12 or CYP4X1 or CYP4F8 or CYP2B6 or CYP2F1 or CYP2A13 or CYP2A7 or CYP2A6

34. Carbonyl Reductase (NADPH) (HMR_1147), EC 1.1.1.184
   H+ + NADPH + 5-Oxo-6-Trans-Leukotriene B4 ⇌ NADP+ + 6-Trans-Leukotriene B4 (5S,12R-Dihydroxy-6E,8E,10E,14Z-Eicosatetraenoic Acid)  (mitochondrion)
   Genes: DHRS4 or CBR1 or CBR3
   Evidence: PMID 9694844

35. HMR_1149, EC 3.4.-.-
   H+ + NADPH + 5-Oxo-6-Trans-Leukotriene B4 ⇌ NADP+ + 6,7-Dihydro-5-Oxo-Leukotriene B4  (cytoplasm)
   Genes: CYP3A43 or CYP2D6 or CYP3A5 or CYP2C18 or CYP2E1 or CYP2J2 or CYP19A1 or CYP1B1 or CYP2C9 or CYP2C8 or CYP1A1 or CYP1A2 or CYP4B1 or CYP2U1 or CYP3A4 or CYP3A7 or CYP2S1 or CYP4F11 or CYP4Z1 or CYP4F12 or CYP4X1 or CYP4F8 or CYP2B6 or CYP2F1 or CYP2A13 or CYP2A7 or CYP2A6